One subsystem of Escherichia coli 042 (maitevs/proyecto_redes), a genome-scale metabolic model of Escherichia coli 042: 3 reactions and 5 genes.
The model file names no subsystems; reactions are grouped by the subsystem or pathway that their identifiers have in BiGG, VMH, KEGG or MetaCyc, so a group may be only a fragment of its pathway.

1. 20Alpha-Hydroxycholesterol, Hydrogen-Donor:Oxygen Oxidoreductase (17-Alpha-Hydroxylating)
   20-hydroxycholesterol + Proton + Nicotinamide adenine dinucleotide phosphate - reduced + O2 => Water + 17Alpha,20Alpha-Dihydroxycholesterol + Nicotinamide adenine dinucleotide phosphate  (cytosol)
   Genes: WP_000105636.1

2. 3alpha,7alpha,24-trihydroxy-5beta-cholestanoyl-CoA oxidoreductase (NAD)
   25(S)-trihydroxycoprostanoyl-CoA + Nicotinamide adenine dinucleotide <=> 3Alpha,7Alpha-Dihydroxy-24-Oxo-5Beta-Cholestanoyl Coenzyme A + Proton + Nicotinamide adenine dinucleotide - reduced  (cytosol)
   Genes: EC042_RS13800 or EC042_RS22490

3. 11-Deoxycorticosterone ketol-isomerase
   11-deoxycorticosterone <=> 20-Hydroxy-3-oxopregn-4-en-21-al  (cytosol)
   Genes: EC042_RS16030 or WP_000724167.1

Subsystem: Steroid Metabolism